Glyoxylate and dicarboxylate metabolism in Staphylococcus epidermidis NIHLM037
Subsystem of AGORA2 Staphylococcus epidermidis NIHLM037, a genome-scale metabolic model of Staphylococcus epidermidis NIHLM037, version 2.01. It holds 7 reactions and 13 genes.

1. 2-Hydroxy-3-oxoadipate glyoxylate-lyase (carboxylating)
   2-Hydroxy-3-oxoadipate + CO2 <=> 2-Oxoglutarate + glyoxylate + H+  (cytosol)
   Genes: HMPREF9984_RS08220

2. glu-L[c]:ferredoxin oxidoreductase (transaminating), EC 1.4.7.1
   Oxidized ferredoxin + 2 L-glutamate <=> 2-Oxoglutarate + Reduced ferredoxin + L-glutamine  (cytosol)
   Genes: 979210.3.1795_5.peg

3. Glyoxylate Oxidase
   glyoxylate + H2O + NAD+ => 2 H+ + NADH + oxalate(2-)  (cytosol)
   Genes: WP_002475608.1 or WP_002447113.1 or HMPREF9984_RS03510 or HMPREF9984_RS02035 or WP_002475465.1 or WP_002491076.1

4. Glycolate dehydrogenase (NAD), EC 1.1.1.26
   glyoxylate + H+ + NADH => glycolate + NAD+  (cytosol)
   Genes: ((HMPREF9984_RS10755 or HMPREF9984_RS09330) and (HMPREF9984_RS09330 or HMPREF9984_RS10755)) or (HMPREF9984_RS09330 or HMPREF9984_RS10755)

5. Glycolate Dehydrogenase (NADP), EC 1.1.1.79
   glyoxylate + H+ + NADPH => glycolate + NADP+  (cytosol)
   Genes: (HMPREF9984_RS09330 or HMPREF9984_RS10755) and (HMPREF9984_RS09330 or HMPREF9984_RS10755)

6. Formate Dehydrogenase, EC 1.2.1.2
   Formate + NAD+ => CO2 + NADH  (cytosol)
   Genes: HMPREF9984_RS09305 or HMPREF9984_RS01515

7. Phosphoglycolate Phosphatase, EC 3.1.3.18
   2-phosphonatoglycolate(3-) + H2O => glycolate + phosphate  (cytosol)
   Genes: HMPREF9984_RS10255